nucleoside and nucleotide degradation (archaea) in Bacteroides xylanisolvens
Subsystem of Generated by homology with MetaCyc database (JunGeng/Microbiota-D3), a genome-scale metabolic model of Bacteroides xylanisolvens. It holds 3 reactions and 3 genes.

1. guanosine phosphorylase, EC 2.4.2.15, 2.4.2.1
   guanosine + phosphate ⇌ guanine + alpha-D-ribose-1-phosphate  (system)
   Genes: WP_004316831.1

2. uridine phosphorylase, EC 2.4.2.2, 2.4.2.3
   phosphate + uridine ⇌ alpha-D-ribose-1-phosphate + uracil  (system)
   Genes: WP_004302019.1

3. cytidine kinase, EC 2.7.1.213
   ATP + cytidine → ADP + CMP + H+  (system)
   Genes: WP_032811070.1

Genes: WP_004316831.1, WP_032811070.1, WP_004302019.1